Glycerophospholipid metabolism in Campylobacter coli 111 3
Subsystem of AGORA2 Campylobacter coli 111 3, a genome-scale metabolic model of Campylobacter coli 111 3, version 2.01. It holds 138 reactions and 38 genes.

1. S-adenosylhomocysteine nucleosidase (AHCYSNS), EC 3.2.2.9
   S-Adenosyl-L-homocysteine + H2O -> Adenine + S-Ribosyl-L-homocysteine  (cytosol)

2. 14-methyl-hexa-decanoyl-ACP[acyl-carrier-protein] transferase (AIHPDCOATA), EC 2.3.1.180
   14-methyl-hexa-decanoyl-ACP + CoA <-> acyl carrier protein + fa12coa,Anteiso-C17:0 CoA Anteisoheptadecanoyl-CoA  (cytosol)
   Genes: CCO1_RS00695 or WP_002782363.1

3. 2-methylbutanoyl-CoA[acyl-carrier-protein] transferase (2MBCOATA), EC 2.3.1.180
   2-methylbutanoyl-CoA(4-) + acyl carrier protein <-> 2-methylbutanoyl-ACP,2-methylbutyryl-ACP + CoA  (cytosol)
   Genes: CCO1_RS00695 or WP_002782363.1

4. 12-methyl-tetra-decanoyl-ACP[acyl-carrier-protein] transferase (AIPDCOATA), EC 2.3.1.180
   12-methyl-tetra-decanoyl-ACP + CoA <-> acyl carrier protein + fa4coa,Anteiso-C15:0 CoA Anteisopentadecanoyl-CoA  (cytosol)
   Genes: WP_002782363.1 or CCO1_RS00695

5. 2-methylpropionyl-CoA[acyl-carrier-protein] transferase (IBCOATA), EC 2.3.1.180
   acyl carrier protein + isobutyryl-CoA(4-) <-> 2-methylpropionyl-ACP,isobutyryl-ACP + CoA  (cytosol)
   Genes: CCO1_RS00695 or WP_002782363.1

6. 14-methyl-pentadecanoyl-ACP[acyl-carrier-protein] transferase (IHDCOATA), EC 2.3.1.180
   14-methyl-pentadecanoyl-ACP + CoA <-> acyl carrier protein + fa6coa,Iso-C16:0 CoA Isohexadecanoyl-CoA  (cytosol)
   Genes: CCO1_RS00695 or WP_002782363.1

7. 15-methyl-hexa-decanoyl-ACP[acyl-carrier-protein] transferase (IHPDCOATA), EC 2.3.1.180
   15-methyl-hexa-decanoyl-ACP + CoA <-> acyl carrier protein + fa11coa, Iso-C17:0 CoA Isoheptadecanoyl-CoA  (cytosol)
   Genes: WP_002782363.1 or CCO1_RS00695

8. 13-methyl-tetra-decanoyl-ACP[acyl-carrier-protein] transferase (IPDCOATA), EC 2.3.1.180
   13-methyl-tetra-decanoyl-ACP + CoA <-> acyl carrier protein + fa3coa,Iso-C15:0 CoA Isopentadecanoyl-CoA  (cytosol)
   Genes: CCO1_RS00695 or WP_002782363.1

9. 12-methyl-tridecanoyl-ACP[acyl-carrier-protein] transferase (ITDCOATA), EC 2.3.1.180
   12-methyl-tridecanoyl-ACP + CoA <-> acyl carrier protein + fa1coa,Iso-C14:0 CoA Isotetradecanoyl-CoA  (cytosol)
   Genes: WP_002782363.1 or CCO1_RS00695

10. 3-methylbutanoyl-CoA[acyl-carrier-protein] transferase (IVCOATA), EC 2.3.1.180
   acyl carrier protein + Isovaleryl-CoA <-> 3-methylbutanoyl-ACP,isovaleryl-ACP + CoA  (cytosol)
   Genes: WP_002782363.1 or CCO1_RS00695

11. Malonyl CoAacyl carrier protein S malonyltransferase (MACPMT)
   acyl carrier protein + Malonyl-CoA -> CoA + Malonyl-[acyl-carrier protein]  (cytosol)
   Genes: WP_002782363.1 or CCO1_RS00695

12. hexadecanoyl-ACP[acyl-carrier-protein] transferase (PMTCOATA), EC 2.3.1.180
   CoA + Palmitoyl-ACP (n-C16:0ACP) <-> acyl carrier protein + Palmitoyl-CoA (n-C16:0CoA)  (cytosol)
   Genes: CCO1_RS00695 or WP_002782363.1

13. stearyl-ACP[acyl-carrier-protein] transferase (STCOATA), EC 2.3.1.180
   CoA + Octadecanoyl-ACP (n-C18:0ACP) <-> acyl carrier protein + Stearoyl-CoA (n-C18:0CoA)  (cytosol)
   Genes: WP_002782363.1 or CCO1_RS00695

14. tetradecanoyl-ACP[acyl-carrier-protein] transferase (TDCOATA), EC 2.3.1.180
   CoA + Myristoyl-ACP (n-C14:0ACP) <-> acyl carrier protein + Tetradecanoyl-CoA (n-C14:0CoA)  (cytosol)
   Genes: CCO1_RS00695 or WP_002782363.1

15. myristoyl-1-acylglycerol-3-phosphate O-acyltransferase (ACOAAGPAT140), EC 2.3.1.51
   1-tetradecanoyl-sn-glycerol 3-phosphate + Tetradecanoyl-CoA (n-C14:0CoA) -> CoA + 1,2-ditetradecanoyl-sn-glycerol 3-phosphate  (cytosol)
   Genes: CCO1_RS05490 or WP_032702479.1

16. CDP-diacylglycerol synthetase (n-C14:0) (DASYN140), EC 2.7.7.41
   CTP + H+ + 1,2-ditetradecanoyl-sn-glycerol 3-phosphate -> CDP-1,2-ditetradecanoylglycerol + Diphosphate  (cytosol)
   Genes: WP_002780542.1 or CCO1_RS06660

17. Phosphatidylglycerol synthase (n-C14:0) (PGSA140), EC 2.7.8.5
   CDP-1,2-ditetradecanoylglycerol + Glycerol 3-phosphate -> CMP + H+ + Phosphatidylglycerophosphate (ditetradecanoyl, n-C14:0)  (cytosol)
   Genes: pgsA or CCO1_RS07595

18. phosphatidylglycerol phosphate phosphatase (n-C14:0) (PGPP140), EC 3.1.3.27
   H2O + Phosphatidylglycerophosphate (ditetradecanoyl, n-C14:0) -> Phosphatidylglycerol (ditetradecanoyl, n-C14:0) + phosphate  (cytosol)
   Genes: FOC43_RS08120 or CCO1_RS03955

19. Phosphatidylserine syntase (n-C14:0) (PSSA140), EC 2.7.8.8
   CDP-1,2-ditetradecanoylglycerol + L-serine -> CMP + H+ + phosphatidylserine (ditetradecanoyl, n-C14:0)  (cytosol)
   Genes: WP_002780658.1 or CCO1_RS06305

20. Phosphatidylserine decarboxylase (n-C14:0) (PSD140), EC 4.1.1.65
   H+ + phosphatidylserine (ditetradecanoyl, n-C14:0) -> CO2 + phosphatidylethanolamine (ditetradecanoyl, n-C14:0)  (cytosol)
   Genes: FOC43_RS02045 or CCO1_RS07155 or WP_002780378.1

21. stearoyl-1-acylglycerol-3-phosphate O-acyltransferase (ACOAAGPAT180), EC 2.3.1.51
   1-octadecanoyl-sn-glycerol 3-phosphate + Stearoyl-CoA (n-C18:0CoA) -> CoA + 1,2-dioctadecanoyl-sn-glycerol 3-phosphate  (cytosol)
   Genes: WP_032702479.1 or CCO1_RS05490

22. CDP-diacylglycerol synthetase (n-C18:0) (DASYN180), EC 2.7.7.41
   CTP + H+ + 1,2-dioctadecanoyl-sn-glycerol 3-phosphate -> CDP-1,2-dioctadecanoylglycerol + Diphosphate  (cytosol)
   Genes: WP_002780542.1 or CCO1_RS06660

23. Phosphatidylglycerol synthase (n-C18:0) (PGSA180), EC 2.7.8.5
   CDP-1,2-dioctadecanoylglycerol + Glycerol 3-phosphate -> CMP + H+ + Phosphatidylglycerophosphate (dioctadecanoyl, n-C18:0)  (cytosol)
   Genes: CCO1_RS07595 or pgsA

24. phosphatidylglycerol phosphate phosphatase (n-C18:0) (PGPP180), EC 3.1.3.27
   H2O + Phosphatidylglycerophosphate (dioctadecanoyl, n-C18:0) -> Phosphatidylglycerol (dioctadecanoyl, n-C18:0) + phosphate  (cytosol)
   Genes: FOC43_RS08120 or CCO1_RS03955

25. stearoyl-cardiolipin synthase (CLPNS180), EC 2.7.8.-
   2 Phosphatidylglycerol (dioctadecanoyl, n-C18:0) <-> cardiolipin (tetraoctadecanoyl, n-C18:0) + Glycerol  (cytosol)

26. anteisoheptadecanoyl-cardiolipin synthase (CLPNSAI17), EC 2.7.8.-
   2 Phosphatidylglycerol (14-methyl-hexadecanoyl, anteiso-C17) <-> cardiolipin (14-methyl-hexadecanoyl, anteiso-C17) + Glycerol  (cytosol)

27. isoheptadecanoyl-cardiolipin synthase (CLPNSI17), EC 2.7.8.-
   2 Phosphatidylglycerol (15-methyl-hexadecanoyl, iso-C17) <-> cardiolipin (15-methyl-hexadecanoyl, iso-C17) + Glycerol  (cytosol)

28. Phosphatidylserine syntase (n-C18:0) (PSSA180), EC 2.7.8.8
   CDP-1,2-dioctadecanoylglycerol + L-serine -> CMP + H+ + phosphatidylserine (dioctadecanoyl, n-C18:0)  (cytosol)
   Genes: CCO1_RS06305 or WP_002780658.1

29. Phosphatidylserine decarboxylase (n-C18:0) (PSD180), EC 4.1.1.65
   H+ + phosphatidylserine (dioctadecanoyl, n-C18:0) -> CO2 + phosphatidylethanolamine (dioctadecanoyl, n-C18:0)  (cytosol)
   Genes: WP_002780378.1 or CCO1_RS07155 or FOC43_RS02045

30. palmitoyl-1-acylglycerol-3-phosphate O-acyltransferase (ACOAAGPAT160), EC 2.3.1.51
   1-hexadecanoyl-sn-glycerol 3-phosphate + Palmitoyl-CoA (n-C16:0CoA) -> CoA + 1,2-dihexadecanoyl-sn-glycerol 3-phosphate  (cytosol)
   Genes: CCO1_RS05490 or WP_032702479.1

31. CDP-diacylglycerol synthetase (n-C16:0) (DASYN160), EC 2.7.7.41
   CTP + H+ + 1,2-dihexadecanoyl-sn-glycerol 3-phosphate -> CDP-1,2-dihexadecanoylglycerol + Diphosphate  (cytosol)
   Genes: WP_002780542.1 or CCO1_RS06660

32. Phosphatidylglycerol synthase (n-C16:0) (PGSA160), EC 2.7.8.5
   CDP-1,2-dihexadecanoylglycerol + Glycerol 3-phosphate -> CMP + H+ + Phosphatidylglycerophosphate (dihexadecanoyl, n-C16:0)  (cytosol)
   Genes: pgsA or CCO1_RS07595

33. phosphatidylglycerol phosphate phosphatase (n-C16:0) (PGPP160), EC 3.1.3.27
   H2O + Phosphatidylglycerophosphate (dihexadecanoyl, n-C16:0) -> Phosphatidylglycerol (dihexadecanoyl, n-C16:0) + phosphate  (cytosol)
   Genes: FOC43_RS08120 or CCO1_RS03955

34. Phosphatidylserine syntase (n-C16:0) (PSSA160), EC 2.7.8.8
   CDP-1,2-dihexadecanoylglycerol + L-serine -> CMP + H+ + phosphatidylserine (dihexadecanoyl, n-C16:0)  (cytosol)
   Genes: CCO1_RS06305 or WP_002780658.1

35. Phosphatidylserine decarboxylase (n-C16:0) (PSD160), EC 4.1.1.65
   H+ + phosphatidylserine (dihexadecanoyl, n-C16:0) -> CO2 + phosphatidylethanolamine (dihexadecanoyl, n-C16:0)  (cytosol)
   Genes: CCO1_RS07155 or FOC43_RS02045 or WP_002780378.1

36. isotetradecanoyl-1-acylglycerol-3-phosphate O-acyltransferase (ACOAAGPATI14), EC 2.3.1.51
   1-isotetradecanoyl-sn-glycerol 3-phosphate (12-methyl-tridecanoyl, iso-C14) + fa1coa,Iso-C14:0 CoA Isotetradecanoyl-CoA -> CoA + H+ + 1,2-diisotetradecanoyl-sn-glycerol 3-phosphate (12-methyl-tridecanoyl, iso-C14)  (cytosol)
   Genes: WP_032702479.1 or CCO1_RS05490

37. isotetradecanoyl-phosphatidate cytidylyltransferase (DASYNI14), EC 2.7.7.41
   CTP + H+ + 1,2-diisotetradecanoyl-sn-glycerol 3-phosphate (12-methyl-tridecanoyl, iso-C14) -> CDP-1,2-diisotetradecanoylglycerol (12-methyl-tridecanoyl, iso-C14) + Diphosphate  (cytosol)
   Genes: WP_002780542.1 or CCO1_RS06660

38. isotetradecanoyl-CDPdiacylglycerolsn-glycerol-3-phosphate 3-phosphatidyltransferase (PGSAI14), EC 2.7.8.5
   CDP-1,2-diisotetradecanoylglycerol (12-methyl-tridecanoyl, iso-C14) + Glycerol 3-phosphate -> CMP + H+ + Phosphatidylglycerophosphate (12-methyltridecanoyl, iso-C14)  (cytosol)
   Genes: CCO1_RS07595 or pgsA

39. isotetradecanoyl-Phosphatidylglycerophosphate phosphohydrolase (PGPPI14), EC 3.1.3.27
   H2O + Phosphatidylglycerophosphate (12-methyltridecanoyl, iso-C14) -> Phosphatidylglycerol (12-methyltridecanoyl, iso-C14) + phosphate  (cytosol)
   Genes: FOC43_RS08120 or CCO1_RS03955

40. isotetradecanoyl-CDPdiacylglycerol-serine O-phosphatidyltransferase (PSSAI14), EC 2.7.8.8
   CDP-1,2-diisotetradecanoylglycerol (12-methyl-tridecanoyl, iso-C14) + L-serine -> CMP + H+ + Phosphatidylserine (12-methyl-tridecanoyl, iso-C14)  (cytosol)
   Genes: CCO1_RS06305 or WP_002780658.1

41. isotetradecanoyl-phosphatidylserine decarboxylase (PSDI14), EC 4.1.1.65
   H+ + Phosphatidylserine (12-methyl-tridecanoyl, iso-C14) -> CO2 + Phosphatidylethanolamine (12-methyl-tridecanoyl, iso-C14)  (cytosol)
   Genes: FOC43_RS02045 or CCO1_RS07155 or WP_002780378.1

42. isotetradecanoyl-glycerol-3-phosphate O-acyltransferase (G3PATI14), EC 2.3.1.15
   Glycerol 3-phosphate + H+ + fa1coa,Iso-C14:0 CoA Isotetradecanoyl-CoA -> 1-isotetradecanoyl-sn-glycerol 3-phosphate (12-methyl-tridecanoyl, iso-C14) + CoA  (cytosol)
   Genes: plsY or (CCO1_RS06185 and CCO1_RS02605)

43. isopentadecanoyl-1-acylglycerol-3-phosphate O-acyltransferase (ACOAAGPATI15), EC 2.3.1.51
   1-isopentadecanoyl-sn-glycerol 3-phosphate (13-methyl-tetradecanoyl, iso-C15) + fa3coa,Iso-C15:0 CoA Isopentadecanoyl-CoA -> CoA + H+ + 1,2-diisopentadecanoyl-sn-glycerol 3-phosphate (13-methyl-tetradecanoyl, iso-C15)  (cytosol)
   Genes: WP_032702479.1 or CCO1_RS05490

44. isopentadecanoyl-phosphatidate cytidylyltransferase (DASYNI15), EC 2.7.7.41
   CTP + H+ + 1,2-diisopentadecanoyl-sn-glycerol 3-phosphate (13-methyl-tetradecanoyl, iso-C15) -> CDP-1,2-diisopentadecanoylglycerol (13-methyl-tetradecanoyl, iso-C15) + Diphosphate  (cytosol)
   Genes: WP_002780542.1 or CCO1_RS06660

45. isopentadecanoyl-CDPdiacylglycerolsn-glycerol-3-phosphate 3-phosphatidyltransferase (PGSAI15), EC 2.7.8.5
   CDP-1,2-diisopentadecanoylglycerol (13-methyl-tetradecanoyl, iso-C15) + Glycerol 3-phosphate -> CMP + H+ + Phosphatidylglycerophosphate (13-methyltetradecanoyl, iso-C15)  (cytosol)
   Genes: pgsA or CCO1_RS07595

46. isopentadecanoyl-Phosphatidylglycerophosphate phosphohydrolase (PGPPI15), EC 3.1.3.27
   H2O + Phosphatidylglycerophosphate (13-methyltetradecanoyl, iso-C15) -> Phosphatidylglycerol (13-methyltetradecanoyl, iso-C15) + phosphate  (cytosol)
   Genes: FOC43_RS08120 or CCO1_RS03955

47. isopentadecanoyl-CDPdiacylglycerol-serine O-phosphatidyltransferase (PSSAI15), EC 2.7.8.8
   CDP-1,2-diisopentadecanoylglycerol (13-methyl-tetradecanoyl, iso-C15) + L-serine -> CMP + H+ + Phosphatidylserine (13-methyl-tetradecanoyl, iso-C15)  (cytosol)
   Genes: CCO1_RS06305 or WP_002780658.1

48. isopentadecanoyl-phosphatidylserine decarboxylase (PSDI15), EC 4.1.1.65
   H+ + Phosphatidylserine (13-methyl-tetradecanoyl, iso-C15) -> CO2 + Phosphatidylethanolamine (13-methyl-tetradecanoyl, iso-C15)  (cytosol)
   Genes: WP_002780378.1 or FOC43_RS02045 or CCO1_RS07155

49. isopentadecanoyl-glycerol-3-phosphate O-acyltransferase (G3PATI15), EC 2.3.1.15
   Glycerol 3-phosphate + H+ + fa3coa,Iso-C15:0 CoA Isopentadecanoyl-CoA -> 1-isopentadecanoyl-sn-glycerol 3-phosphate (13-methyl-tetradecanoyl, iso-C15) + CoA  (cytosol)
   Genes: plsY or (CCO1_RS06185 and CCO1_RS02605)

50. isoheptadecanoyl-1-acylglycerol-3-phosphate O-acyltransferase (ACOAAGPATI17), EC 2.3.1.51
   1-isoheptadecanoyl-sn-glycerol 3-phosphate (15-methyl-hexadecanoyl, iso-C17) + fa11coa, Iso-C17:0 CoA Isoheptadecanoyl-CoA -> CoA + 1,2-diisoheptadecanoyl-sn-glycerol 3-phosphate (15-methyl-hexadecanoyl, iso-C17)  (cytosol)
   Genes: WP_032702479.1 or CCO1_RS05490

51. isoheptadecanoyl-phosphatidate cytidylyltransferase (DASYNI17), EC 2.7.7.41
   CTP + H+ + 1,2-diisoheptadecanoyl-sn-glycerol 3-phosphate (15-methyl-hexadecanoyl, iso-C17) -> CDP-1,2-diisoheptadecanoylglycerol (15-methyl-hexadecanoyl, iso-C17) + Diphosphate  (cytosol)
   Genes: WP_002780542.1 or CCO1_RS06660

52. isoheptadecanoyl-CDPdiacylglycerolsn-glycerol-3-phosphate 3-phosphatidyltransferase (PGSAI17), EC 2.7.8.5
   CDP-1,2-diisoheptadecanoylglycerol (15-methyl-hexadecanoyl, iso-C17) + Glycerol 3-phosphate -> CMP + H+ + Phosphatidylglycerophosphate (15-methyl-hexadecanoyl, iso-C17)  (cytosol)
   Genes: CCO1_RS07595 or pgsA

53. isoheptadecanoyl-Phosphatidylglycerophosphate phosphohydrolase (PGPPI17), EC 3.1.3.27
   H2O + Phosphatidylglycerophosphate (15-methyl-hexadecanoyl, iso-C17) -> Phosphatidylglycerol (15-methyl-hexadecanoyl, iso-C17) + phosphate  (cytosol)
   Genes: CCO1_RS03955 or FOC43_RS08120

54. isoheptadecanoyl-CDPdiacylglycerol-serine O-phosphatidyltransferase (PSSAI17), EC 2.7.8.8
   CDP-1,2-diisoheptadecanoylglycerol (15-methyl-hexadecanoyl, iso-C17) + L-serine -> CMP + H+ + Phosphatidylserine (15-methyl-hexadecanoyl, iso-C17)  (cytosol)
   Genes: WP_002780658.1 or CCO1_RS06305

55. isoheptadecanoyl-phosphatidylserine decarboxylase (PSDI17), EC 4.1.1.65
   H+ + Phosphatidylserine (15-methyl-hexadecanoyl, iso-C17) -> CO2 + Phosphatidylethanolamine (15-methyl-hexadecanoyl, iso-C17)  (cytosol)
   Genes: WP_002780378.1 or CCO1_RS07155 or FOC43_RS02045

56. isoheptadecanoyl-glycerol-3-phosphate O-acyltransferase (G3PATI17), EC 2.3.1.15
   Glycerol 3-phosphate + fa11coa, Iso-C17:0 CoA Isoheptadecanoyl-CoA -> 1-isoheptadecanoyl-sn-glycerol 3-phosphate (15-methyl-hexadecanoyl, iso-C17) + CoA  (cytosol)
   Genes: plsY or (CCO1_RS06185 and CCO1_RS02605)

57. isohexadecanoyl-1-acylglycerol-3-phosphate O-acyltransferase (ACOAAGPATI16), EC 2.3.1.51
   1-isohexadecanoyl-sn-glycerol 3-phosphate (14-methyl-pentadecanoyl, iso-C16) + fa6coa,Iso-C16:0 CoA Isohexadecanoyl-CoA -> CoA + H+ + 1,2-diisohexadecanoyl-sn-glycerol 3-phosphate (14-methyl-pentadecanoyl, iso-C16)  (cytosol)
   Genes: CCO1_RS05490 or WP_032702479.1

58. isohexadecanoyl-phosphatidate cytidylyltransferase (DASYNI16), EC 2.7.7.41
   CTP + H+ + 1,2-diisohexadecanoyl-sn-glycerol 3-phosphate (14-methyl-pentadecanoyl, iso-C16) -> CDP-1,2-diisohexadecanoylglycerol (14-methyl-pentadecanoyl, iso-C16) + Diphosphate  (cytosol)
   Genes: CCO1_RS06660 or WP_002780542.1

59. isohexadecanoyl-CDPdiacylglycerolsn-glycerol-3-phosphate 3-phosphatidyltransferase (PGSAI16), EC 2.7.8.5
   CDP-1,2-diisohexadecanoylglycerol (14-methyl-pentadecanoyl, iso-C16) + Glycerol 3-phosphate -> CMP + H+ + Phosphatidylglycerophosphate (14-methylpentadecanoyl, iso-C16)  (cytosol)
   Genes: pgsA or CCO1_RS07595

60. isohexadecanoyl-Phosphatidylglycerophosphate phosphohydrolase (PGPPI16), EC 3.1.3.27
   H2O + Phosphatidylglycerophosphate (14-methylpentadecanoyl, iso-C16) -> Phosphatidylglycerol (14-methylpentadecanoyl, iso-C16) + phosphate  (cytosol)
   Genes: CCO1_RS03955 or FOC43_RS08120

61. isohexadecanoyl-CDPdiacylglycerol-serine O-phosphatidyltransferase (PSSAI16), EC 2.7.8.8
   CDP-1,2-diisohexadecanoylglycerol (14-methyl-pentadecanoyl, iso-C16) + L-serine -> CMP + H+ + Phosphatidylserine (14-methyl-pentadecanoyl, iso-C16)  (cytosol)
   Genes: CCO1_RS06305 or WP_002780658.1

62. isohexadecanoyl-phosphatidylserine decarboxylase (PSDI16), EC 4.1.1.65
   H+ + Phosphatidylserine (14-methyl-pentadecanoyl, iso-C16) -> CO2 + Phosphatidylethanolamine (14-methyl-pentadecanoyl, iso-C16)  (cytosol)
   Genes: CCO1_RS07155 or FOC43_RS02045 or WP_002780378.1

63. isohexadecanoyl-glycerol-3-phosphate O-acyltransferase (G3PATI16), EC 2.3.1.15
   Glycerol 3-phosphate + H+ + fa6coa,Iso-C16:0 CoA Isohexadecanoyl-CoA -> 1-isohexadecanoyl-sn-glycerol 3-phosphate (14-methyl-pentadecanoyl, iso-C16) + CoA  (cytosol)
   Genes: plsY or (CCO1_RS02605 and CCO1_RS06185)

64. anteisopentadecanoyl-1-acylglycerol-3-phosphate O-acyltransferase (ACOAAGPATAI15), EC 2.3.1.51
   1-anteisopentadecanoyl-sn-glycerol 3-phosphate (12-methyl-tetradecanoyl, anteiso-C15) + fa4coa,Anteiso-C15:0 CoA Anteisopentadecanoyl-CoA -> CoA + H+ + 1,2-dianteisopentadecanoyl-sn-glycerol 3-phosphate (12-methyl-tetradecanoyl, anteiso-C15)  (cytosol)
   Genes: CCO1_RS05490 or WP_032702479.1

65. anteisopentadecanoyl-phosphatidate cytidylyltransferase (DASYNAI15), EC 2.7.7.41
   CTP + H+ + 1,2-dianteisopentadecanoyl-sn-glycerol 3-phosphate (12-methyl-tetradecanoyl, anteiso-C15) -> CDP-1,2-dianteisopentadecanoylglycerol (12-methyl-tetradecanoyl, anteiso-C15) + Diphosphate  (cytosol)
   Genes: CCO1_RS06660 or WP_002780542.1

66. anteisopentadecanoyl-CDPdiacylglycerolsn-glycerol-3-phosphate 3-phosphatidyltransferase (PGSAAI15), EC 2.7.8.5
   CDP-1,2-dianteisopentadecanoylglycerol (12-methyl-tetradecanoyl, anteiso-C15) + Glycerol 3-phosphate -> CMP + H+ + Phosphatidylglycerophosphate (12-methyl-tetradecanoyl, anteiso-C15)  (cytosol)
   Genes: CCO1_RS07595 or pgsA

67. anteisopentadecanoyl-Phosphatidylglycerophosphate phosphohydrolase (PGPPAI15), EC 3.1.3.27
   H2O + Phosphatidylglycerophosphate (12-methyl-tetradecanoyl, anteiso-C15) -> Phosphatidylglycerol (12-methyl-tetradecanoyl, anteiso-C15) + phosphate  (cytosol)
   Genes: FOC43_RS08120 or CCO1_RS03955

68. anteisopentadecanoyl-CDPdiacylglycerol-serine O-phosphatidyltransferase (PSSAAI15), EC 2.7.8.8
   CDP-1,2-dianteisopentadecanoylglycerol (12-methyl-tetradecanoyl, anteiso-C15) + L-serine -> CMP + H+ + Phosphatidylserine (12-methyl-tetradecanoyl, anteiso-C15)  (cytosol)
   Genes: CCO1_RS06305 or WP_002780658.1

69. anteisopentadecanoyl-phosphatidylserine decarboxylase (PSDAI15), EC 4.1.1.65
   H+ + Phosphatidylserine (12-methyl-tetradecanoyl, anteiso-C15) -> CO2 + Phosphatidylethanolamine (12-methyl-tetradecanoyl, anteiso-C15)  (cytosol)
   Genes: WP_002780378.1 or CCO1_RS07155 or FOC43_RS02045

70. anteisopentadecanoyl-glycerol-3-phosphate O-acyltransferase (G3PATAI15), EC 2.3.1.15
   fa4coa,Anteiso-C15:0 CoA Anteisopentadecanoyl-CoA + Glycerol 3-phosphate + H+ -> 1-anteisopentadecanoyl-sn-glycerol 3-phosphate (12-methyl-tetradecanoyl, anteiso-C15) + CoA  (cytosol)
   Genes: plsY or (CCO1_RS06185 and CCO1_RS02605)

71. anteisoheptadecanoyl-1-acylglycerol-3-phosphate O-acyltransferase (ACOAAGPATAI17), EC 2.3.1.51
   1-anteisoheptadecanoyl-sn-glycerol 3-phosphate (14-methyl-hexadecanoyl, anteiso-C17) + fa12coa,Anteiso-C17:0 CoA Anteisoheptadecanoyl-CoA -> CoA + 1,2-dianteisoheptadecanoyl-sn-glycerol 3-phosphate (14-methyl-hexadecanoyl, anteiso-C17)  (cytosol)
   Genes: CCO1_RS05490 or WP_032702479.1

72. anteisoheptadecanoyl-phosphatidate cytidylyltransferase (DASYNAI17), EC 2.7.7.41
   CTP + H+ + 1,2-dianteisoheptadecanoyl-sn-glycerol 3-phosphate (14-methyl-hexadecanoyl, anteiso-C17) -> CDP-1,2-dianteisoheptadecanoylglycerol (14-methyl-hexadecanoyl, anteiso-C17) + Diphosphate  (cytosol)
   Genes: CCO1_RS06660 or WP_002780542.1

73. anteisoheptadecanoyl-CDPdiacylglycerolsn-glycerol-3-phosphate 3-phosphatidyltransferase (PGSAAI17), EC 2.7.8.5
   CDP-1,2-dianteisoheptadecanoylglycerol (14-methyl-hexadecanoyl, anteiso-C17) + Glycerol 3-phosphate -> CMP + H+ + Phosphatidylglycerophosphate (14-methyl-hexadecanoyl, anteiso-C17)  (cytosol)
   Genes: pgsA or CCO1_RS07595

74. anteisoheptadecanoyl-Phosphatidylglycerophosphate phosphohydrolase (PGPPAI17), EC 3.1.3.27
   H2O + Phosphatidylglycerophosphate (14-methyl-hexadecanoyl, anteiso-C17) -> Phosphatidylglycerol (14-methyl-hexadecanoyl, anteiso-C17) + phosphate  (cytosol)
   Genes: CCO1_RS03955 or FOC43_RS08120

75. anteisoheptadecanoyl-CDPdiacylglycerol-serine O-phosphatidyltransferase (PSSAAI17), EC 2.7.8.8
   CDP-1,2-dianteisoheptadecanoylglycerol (14-methyl-hexadecanoyl, anteiso-C17) + L-serine -> CMP + H+ + Phosphatidylserine (14-methyl-hexadecanoyl, anteiso-C17)  (cytosol)
   Genes: WP_002780658.1 or CCO1_RS06305

76. anteisoheptadecanoyl-phosphatidylserine decarboxylase (PSDAI17), EC 4.1.1.65
   H+ + Phosphatidylserine (14-methyl-hexadecanoyl, anteiso-C17) -> CO2 + Phosphatidylethanolamine (14-methyl-hexadecanoyl, anteiso-C17)  (cytosol)
   Genes: FOC43_RS02045 or CCO1_RS07155 or WP_002780378.1

77. anteisoheptadecanoyl-glycerol-3-phosphate O-acyltransferase (G3PATAI17), EC 2.3.1.15
   fa12coa,Anteiso-C17:0 CoA Anteisoheptadecanoyl-CoA + Glycerol 3-phosphate -> 1-anteisoheptadecanoyl-sn-glycerol 3-phosphate (14-methyl-hexadecanoyl, anteiso-C17) + CoA  (cytosol)
   Genes: plsY or (CCO1_RS06185 and CCO1_RS02605)

78. N-Acyl-L-amino-acid amidohydrolase (ALAAH)
   N-Acyl-L-amino acid + H2O <-> R total + H+ + L-2-Amino acid  (cytosol)
   Genes: WP_002780293.1

79. 6-carboxyhexanoate-CoA ligase (CHCOAL), EC 6.2.1.14
   ATP + CoA + Pimelate -> AMP + Pimeloyl-CoA + Diphosphate  (cytosol)

80. Choline dehydrogenase (NADP) (CHOLDH)
   Choline + NADP+ <-> betaine aldehyde + H+ + NADPH  (cytosol)
   Genes: WP_002782240.1 or CCO1_RS04945

81. diacylglycerol kinase (n-C12:0) (DAGK120), EC 2.7.1.107
   1,2-Diacyl-sn-glycerol (didodecanoyl, n-C12:0) + ATP -> ADP + H+ + 1,2-didodecanoyl-sn-glycerol 3-phosphate  (cytosol)
   Genes: FOC43_RS06245 or CCO1_RS00215

82. CDP-diacylglycerol synthetase (n-C12:0) (DASYN120), EC 2.7.7.41
   CTP + H+ + 1,2-didodecanoyl-sn-glycerol 3-phosphate -> CDP-1,2-didodecanoylglycerol + Diphosphate  (cytosol)
   Genes: CCO1_RS06660 or WP_002780542.1

83. Phosphatidylglycerol synthase (n-C12:0) (PGSA120), EC 2.7.8.5
   CDP-1,2-didodecanoylglycerol + Glycerol 3-phosphate -> CMP + H+ + Phosphatidylglycerophosphate (didodecanoyl, n-C12:0)  (cytosol)
   Genes: pgsA or CCO1_RS07595

84. phosphatidylglycerol phosphate phosphatase (n-C14:0) (PGPP120), EC 3.1.3.27
   H2O + Phosphatidylglycerophosphate (didodecanoyl, n-C12:0) -> Phosphatidylglycerol (didodecanoyl, n-C12:0) + phosphate  (cytosol)
   Genes: CCO1_RS03955 or FOC43_RS08120

85. Phosphatidylserine syntase (n-C12:0) (PSSA120), EC 2.7.8.8
   CDP-1,2-didodecanoylglycerol + L-serine -> CMP + H+ + phosphatidylserine (didodecanoyl, n-C12:0)  (cytosol)
   Genes: WP_002780658.1 or CCO1_RS06305

86. Phosphatidylserine decarboxylase (n-C12:0) (PSD120), EC 4.1.1.65
   H+ + phosphatidylserine (didodecanoyl, n-C12:0) -> CO2 + phosphatidylethanolamine (didodecanoyl, n-C12:0)  (cytosol)
   Genes: WP_002780378.1 or FOC43_RS02045 or CCO1_RS07155

87. diacylglycerol kinase (n-C14:0) (DAGK140), EC 2.7.1.107
   1,2-Diacyl-sn-glycerol (ditetradecanoyl, n-C14:0) + ATP -> ADP + H+ + 1,2-ditetradecanoyl-sn-glycerol 3-phosphate  (cytosol)
   Genes: CCO1_RS00215 or FOC43_RS06245

88. diacylglycerol kinase (n-C14:1) (DAGK141), EC 2.7.1.107
   1,2-Diacyl-sn-glycerol (ditetradec-7-enoyl, n-C14:1) + ATP -> ADP + H+ + 1,2-ditetradec-7-enoyl-sn-glycerol 3-phosphate  (cytosol)
   Genes: CCO1_RS00215 or FOC43_RS06245

89. CDP-diacylglycerol synthetase (n-C14:1) (DASYN141), EC 2.7.7.41
   CTP + H+ + 1,2-ditetradec-7-enoyl-sn-glycerol 3-phosphate -> CDP-1,2-ditetradec-7-enoylglycerol + Diphosphate  (cytosol)
   Genes: CCO1_RS06660 or WP_002780542.1

90. Phosphatidylglycerol synthase (n-C14:1) (PGSA141), EC 2.7.8.5
   CDP-1,2-ditetradec-7-enoylglycerol + Glycerol 3-phosphate -> CMP + H+ + Phosphatidylglycerophosphate (ditetradec-7-enoyl, n-C14:1)  (cytosol)
   Genes: CCO1_RS07595 or pgsA

91. phosphatidylglycerol phosphate phosphatase (n-C14:1) (PGPP141), EC 3.1.3.27
   H2O + Phosphatidylglycerophosphate (ditetradec-7-enoyl, n-C14:1) -> Phosphatidylglycerol (ditetradec-7-enoyl, n-C14:1) + phosphate  (cytosol)
   Genes: CCO1_RS03955 or FOC43_RS08120

92. Phosphatidylserine syntase (n-C14:1) (PSSA141), EC 2.7.8.8
   CDP-1,2-ditetradec-7-enoylglycerol + L-serine -> CMP + H+ + phosphatidylserine (ditetradec-7-enoyl, n-C14:1)  (cytosol)
   Genes: CCO1_RS06305 or WP_002780658.1

93. Phosphatidylserine decarboxylase (n-C14:1) (PSD141), EC 4.1.1.65
   H+ + phosphatidylserine (ditetradec-7-enoyl, n-C14:1) -> CO2 + phosphatidylethanolamine (ditetradec-7-enoyl, n-C14:1)  (cytosol)
   Genes: WP_002780378.1 or CCO1_RS07155 or FOC43_RS02045

94. diacylglycerol kinase (n-C16:0) (DAGK160), EC 2.7.1.107
   1,2-Diacyl-sn-glycerol (dihexadecanoyl, n-C16:0) + ATP -> ADP + H+ + 1,2-dihexadecanoyl-sn-glycerol 3-phosphate  (cytosol)
   Genes: CCO1_RS00215 or FOC43_RS06245

95. diacylglycerol kinase (n-C16:1) (DAGK161), EC 2.7.1.107
   1,2-Diacyl-sn-glycerol (dihexadec-9-enoyl, n-C16:1) + ATP -> ADP + H+ + 1,2-dihexadec-9-enoyl-sn-glycerol 3-phosphate  (cytosol)
   Genes: FOC43_RS06245 or CCO1_RS00215

96. CDP-diacylglycerol synthetase (n-C16:1) (DASYN161), EC 2.7.7.41
   CTP + H+ + 1,2-dihexadec-9-enoyl-sn-glycerol 3-phosphate -> CDP-1,2-dihexadec-9-enoylglycerol + Diphosphate  (cytosol)
   Genes: WP_002780542.1 or CCO1_RS06660

97. Phosphatidylglycerol synthase (n-C16:1) (PGSA161), EC 2.7.8.5
   CDP-1,2-dihexadec-9-enoylglycerol + Glycerol 3-phosphate -> CMP + H+ + Phosphatidylglycerophosphate (dihexadec-9-enoyl, n-C16:1)  (cytosol)
   Genes: CCO1_RS07595 or pgsA

98. phosphatidylglycerol phosphate phosphatase (n-C16:1) (PGPP161), EC 3.1.3.27
   H2O + Phosphatidylglycerophosphate (dihexadec-9-enoyl, n-C16:1) -> Phosphatidylglycerol (dihexadec-9-enoyl, n-C16:1) + phosphate  (cytosol)
   Genes: FOC43_RS08120 or CCO1_RS03955

99. Phosphatidylserine syntase (n-C16:1) (PSSA161), EC 2.7.8.8
   CDP-1,2-dihexadec-9-enoylglycerol + L-serine -> CMP + H+ + phosphatidylserine (dihexadec-9-enoyl, n-C16:1)  (cytosol)
   Genes: CCO1_RS06305 or WP_002780658.1

100. Phosphatidylserine decarboxylase (n-C16:1) (PSD161), EC 4.1.1.65
   H+ + phosphatidylserine (dihexadec-9-enoyl, n-C16:1) -> CO2 + phosphatidylethanolamine (dihexadec-9enoyl, n-C16:1)  (cytosol)
   Genes: CCO1_RS07155 or FOC43_RS02045 or WP_002780378.1

101. diacylglycerol kinase (n-C18:0) (DAGK180), EC 2.7.1.107
   1,2-Diacyl-sn-glycerol (dioctadecanoyl, n-C18:0) + ATP -> ADP + H+ + 1,2-dioctadecanoyl-sn-glycerol 3-phosphate  (cytosol)
   Genes: FOC43_RS06245 or CCO1_RS00215

102. diacylglycerol kinase (n-C18:1) (DAGK181), EC 2.7.1.107
   1,2-Diacyl-sn-glycerol (dioctadec-11-enoyl, n-C18:1) + ATP -> ADP + H+ + 1,2-dioctadec-11-enoyl-sn-glycerol 3-phosphate  (cytosol)
   Genes: CCO1_RS00215 or FOC43_RS06245

103. CDP-diacylglycerol synthetase (n-C18:1) (DASYN181), EC 2.7.7.41
   CTP + H+ + 1,2-dioctadec-11-enoyl-sn-glycerol 3-phosphate -> CDP-1,2-dioctadec-11-enoylglycerol + Diphosphate  (cytosol)
   Genes: WP_002780542.1 or CCO1_RS06660

104. Phosphatidylglycerol synthase (n-C18:1) (PGSA181), EC 2.7.8.5
   CDP-1,2-dioctadec-11-enoylglycerol + Glycerol 3-phosphate -> CMP + H+ + Phosphatidylglycerophosphate (dioctadec-11-enoyl, n-C18:1)  (cytosol)
   Genes: CCO1_RS07595 or pgsA

105. phosphatidylglycerol phosphate phosphatase (n-C18:1) (PGPP181), EC 3.1.3.27
   H2O + Phosphatidylglycerophosphate (dioctadec-11-enoyl, n-C18:1) -> Phosphatidylglycerol (dioctadec-11-enoyl, n-C18:1) + phosphate  (cytosol)
   Genes: FOC43_RS08120 or CCO1_RS03955

106. Phosphatidylserine syntase (n-C18:1) (PSSA181), EC 2.7.8.8
   CDP-1,2-dioctadec-11-enoylglycerol + L-serine -> CMP + H+ + phosphatidylserine (dioctadec-11-enoyl, n-C18:1)  (cytosol)
   Genes: WP_002780658.1 or CCO1_RS06305

107. Phosphatidylserine decarboxylase (n-C18:1) (PSD181), EC 4.1.1.65
   H+ + phosphatidylserine (dioctadec-11-enoyl, n-C18:1) -> CO2 + phosphatidylethanolamine (dioctadec-11-enoyl, n-C18:1)  (cytosol)
   Genes: WP_002780378.1 or FOC43_RS02045 or CCO1_RS07155

108. Ethanolamine-Phosphate Cytidylyltransferase (EPCTX), EC 2.7.7.14
   (2-Aminoethyl)phosphonate + CTP + H+ -> CMP-2-aminoethylphosphonate + Diphosphate  (cytosol)
   Genes: CCO1_RS06930

109. glycerol-3-phosphate acyltransferase (C12:0) (G3PAT120), EC 2.3.1.15
   Dodecanoyl-ACP (n-C12:0ACP) + Glycerol 3-phosphate -> 1-acyl-sn-glycerol 3-phosphate(2-) + acyl carrier protein  (cytosol)
   Genes: plsY or (CCO1_RS06185 and CCO1_RS02605)

110. 1-tetradecanoyl-sn-glycerol 3-phosphate O-acyltransferase (n-C12:0) (AGPAT120), EC 2.3.1.51
   1-acyl-sn-glycerol 3-phosphate(2-) + Dodecanoyl-ACP (n-C12:0ACP) -> acyl carrier protein + 1,2-didodecanoyl-sn-glycerol 3-phosphate  (cytosol)
   Genes: WP_032702479.1 or CCO1_RS05490

111. glycerol-3-phosphate acyltransferase (C14:0) (G3PAT140), EC 2.3.1.15
   Glycerol 3-phosphate + Myristoyl-ACP (n-C14:0ACP) -> 1-tetradecanoyl-sn-glycerol 3-phosphate + acyl carrier protein  (cytosol)
   Genes: plsY or (CCO1_RS06185 and CCO1_RS02605)

112. 1-tetradecanoyl-sn-glycerol 3-phosphate O-acyltransferase (n-C14:0) (AGPAT140), EC 2.3.1.51
   1-tetradecanoyl-sn-glycerol 3-phosphate + Myristoyl-ACP (n-C14:0ACP) -> acyl carrier protein + 1,2-ditetradecanoyl-sn-glycerol 3-phosphate  (cytosol)
   Genes: WP_032702479.1 or CCO1_RS05490

113. glycerol-3-phosphate acyltransferase (C14:1) (G3PAT141), EC 2.3.1.15
   Glycerol 3-phosphate + cis-tetradec-7-enoyl-[acyl-carrier protein] (n-C14:1) -> 1-tetradec-7-enoyl-sn-glycerol 3-phosphate + acyl carrier protein  (cytosol)
   Genes: plsY or (CCO1_RS02605 and CCO1_RS06185)

114. 1-tetradec-7-enoyl-sn-glycerol 3-phosphate O-acyltransferase (n-C14:1) (AGPAT141), EC 2.3.1.51
   1-tetradec-7-enoyl-sn-glycerol 3-phosphate + cis-tetradec-7-enoyl-[acyl-carrier protein] (n-C14:1) -> acyl carrier protein + 1,2-ditetradec-7-enoyl-sn-glycerol 3-phosphate  (cytosol)
   Genes: WP_032702479.1 or CCO1_RS05490

115. glycerol-3-phosphate acyltransferase (C16:0) (G3PAT160), EC 2.3.1.15
   Glycerol 3-phosphate + Palmitoyl-ACP (n-C16:0ACP) -> 1-hexadecanoyl-sn-glycerol 3-phosphate + acyl carrier protein  (cytosol)
   Genes: plsY or (CCO1_RS02605 and CCO1_RS06185)

116. 1-hexadecanoyl-sn-glycerol 3-phosphate O-acyltransferase (n-C16:0) (AGPAT160), EC 2.3.1.51
   1-hexadecanoyl-sn-glycerol 3-phosphate + Palmitoyl-ACP (n-C16:0ACP) -> acyl carrier protein + 1,2-dihexadecanoyl-sn-glycerol 3-phosphate  (cytosol)
   Genes: WP_032702479.1 or CCO1_RS05490

117. glycerol-3-phosphate acyltransferase (C16:1) (G3PAT161), EC 2.3.1.15
   Glycerol 3-phosphate + cis-hexadec-9-enoyl-[acyl-carrier protein] (n-C16:1) -> 1-hexadec-9-enoyl-sn-glycerol 3-phosphate + acyl carrier protein  (cytosol)
   Genes: plsY or (CCO1_RS06185 and CCO1_RS02605)

118. 1-hexadec-7-enoyl-sn-glycerol 3-phosphate O-acyltransferase (n-C16:1) (AGPAT161), EC 2.3.1.51
   1-hexadec-9-enoyl-sn-glycerol 3-phosphate + cis-hexadec-9-enoyl-[acyl-carrier protein] (n-C16:1) -> acyl carrier protein + 1,2-dihexadec-9-enoyl-sn-glycerol 3-phosphate  (cytosol)
   Genes: CCO1_RS05490 or WP_032702479.1

119. glycerol-3-phosphate acyltransferase (C18:0) (G3PAT180), EC 2.3.1.15
   Glycerol 3-phosphate + Octadecanoyl-ACP (n-C18:0ACP) -> 1-octadecanoyl-sn-glycerol 3-phosphate + acyl carrier protein  (cytosol)
   Genes: plsY or (CCO1_RS06185 and CCO1_RS02605)

120. 1-octadecanoyl-sn-glycerol 3-phosphate O-acyltransferase (n-C18:0) (AGPAT180), EC 2.3.1.51
   1-octadecanoyl-sn-glycerol 3-phosphate + Octadecanoyl-ACP (n-C18:0ACP) -> acyl carrier protein + 1,2-dioctadecanoyl-sn-glycerol 3-phosphate  (cytosol)
   Genes: WP_032702479.1 or CCO1_RS05490

121. glycerol-3-phosphate acyltransferase (C18:1) (G3PAT181), EC 2.3.1.15
   Glycerol 3-phosphate + cis-octadec-11-enoyl-[acyl-carrier protein] (n-C18:1) -> 1-octadec-11-enoyl-sn-glycerol 3-phosphate + acyl carrier protein  (cytosol)
   Genes: plsY or (CCO1_RS06185 and CCO1_RS02605)

122. 1-octadec-7-enoyl-sn-glycerol 3-phosphate O-acyltransferase (n-C18:1) (AGPAT181), EC 2.3.1.51
   1-octadec-11-enoyl-sn-glycerol 3-phosphate + cis-octadec-11-enoyl-[acyl-carrier protein] (n-C18:1) -> acyl carrier protein + 1,2-dioctadec-11-enoyl-sn-glycerol 3-phosphate  (cytosol)
   Genes: CCO1_RS05490 or WP_032702479.1

123. Glycerol-3-Phosphate Dehydrogenase (NAD) (G3PD1), EC 1.1.1.94
   Glycerol 3-phosphate + NAD+ <-> Dihydroxyacetone phosphate + H+ + NADH  (cytosol)
   Genes: CCO1_RS04265 or CCO1_RS04265

124. Acyl-CoA:glycerone-phosphate O-acyltransferase (GPOAT)
   Acyl coenzyme A + Dihydroxyacetone phosphate <-> 1-acylglycerone 3-phosphate(2-) + CoA + H+  (cytosol)
   Genes: CCO1_RS08625 or WP_002779370.1

125. glycerol-3-phosphate dehydrogenase (NADP) (G3PD2), EC 1.1.1.94
   Glycerol 3-phosphate + NADP+ -> Dihydroxyacetone phosphate + H+ + NADPH  (cytosol)
   Genes: CCO1_RS04265 or CCO1_RS04265

126. glycerol-3-phosphate dehydrogenase (ubiquinone-8) (G3PD5), EC 1.1.99.5
   Glycerol 3-phosphate + Ubiquinone-8 -> Dihydroxyacetone phosphate + Ubiquinol-8  (cytosol)
   Genes: FOC43_RS01685

127. glycerol 3 phosphate dehydrogenase FAD irreversible (G3PD8i)
   FAD + Glycerol 3-phosphate -> Dihydroxyacetone phosphate + FADH2  (cytosol)
   Genes: FOC43_RS01685

128. Phosphatidylcholine:Sterol O-Acyltransferase (HMR_0634), EC 2.3.1.43
   cholesterol + Phosphatidylcholine -> lysophosphatidylcholine + cholesterol ester  (cytosol)
   Genes: WP_002827180.1 or CCO1_RS02735

129. Lysolecithin 2,3-acylmutase (LPCHOL23AM)
   2-Acyl-Sn-Glycero-3-Phosphocholine <-> lysophosphatidylcholine  (cytosol)
   Genes: CCO1_RS06175 or glmM or CCO1_RS06940

130. anteisoheptadecanoyl-Diacylglycerol kinase (IAHDGK), EC 2.7.1.107
   1,2-Dianteisoheptadecanoyl-sn-glycerol + ATP -> ADP + H+ + 1,2-dianteisoheptadecanoyl-sn-glycerol 3-phosphate (14-methyl-hexadecanoyl, anteiso-C17)  (cytosol)
   Genes: CCO1_RS00215 or FOC43_RS06245

131. anteisopentadecanoyl-Diacylglycerol kinase (IAPDGK), EC 2.7.1.107
   1,2-Dianteisopentadecanoyl-sn-glycerol + ATP -> ADP + H+ + 1,2-dianteisopentadecanoyl-sn-glycerol 3-phosphate (12-methyl-tetradecanoyl, anteiso-C15)  (cytosol)
   Genes: FOC43_RS06245 or CCO1_RS00215

132. isoheptadecanoyl-Diacylglycerol kinase (IHDGK), EC 2.7.1.107
   1,2-Diisoheptadecanoyl-sn-glycerol + ATP -> ADP + H+ + 1,2-diisoheptadecanoyl-sn-glycerol 3-phosphate (15-methyl-hexadecanoyl, iso-C17)  (cytosol)
   Genes: FOC43_RS06245 or CCO1_RS00215

133. isohexadecanoyl-Diacylglycerol kinase (IHXDGK), EC 2.7.1.107
   1,2-Diisohexadecanoyl-sn-glycerol + ATP -> ADP + H+ + 1,2-diisohexadecanoyl-sn-glycerol 3-phosphate (14-methyl-pentadecanoyl, iso-C16)  (cytosol)
   Genes: FOC43_RS06245 or CCO1_RS00215

134. isopentadecanoyl-Diacylglycerol kinase (IPDGK), EC 2.7.1.107
   1,2-Diisopentadecanoyl-sn-glycerol + ATP -> ADP + H+ + 1,2-diisopentadecanoyl-sn-glycerol 3-phosphate (13-methyl-tetradecanoyl, iso-C15)  (cytosol)
   Genes: FOC43_RS06245 or CCO1_RS00215

135. isotetradecanoyl-Diacylglycerol kinase (ITDGK), EC 2.7.1.107
   1,2-Diisotetradecanoyl-sn-glycerol + ATP -> ADP + H+ + 1,2-diisotetradecanoyl-sn-glycerol 3-phosphate (12-methyl-tridecanoyl, iso-C14)  (cytosol)
   Genes: CCO1_RS00215 or FOC43_RS06245

136. CTP:N-methylethanolamine-phosphate cytidylyltransferase (MEAPCT)
   N-methylethanolaminium phosphate(1-) + CTP + H+ <-> CDP-N-methylethanolamine + Diphosphate  (cytosol)
   Genes: CCO1_RS03940

137. Phosphoethanolamine Cytidyltransferase (PETHCT), EC 2.7.7.14
   CTP + O-phosphonatoethanaminium(1-) + H+ -> CDP-ethanolamine(1-) + Diphosphate  (cytosol)
   Genes: CCO1_RS06930

138. Alkyl Acylglycerol Phosphoethanolamine Transferase (AGLPET)
   1-alkyl 2-acylglycerol + CDP-ethanolamine(1-) + H+ -> 1-alkyl 2-acylglycerol 3-phosphoethanolamine + CMP + H2O  (cytosol)
   Genes: WP_002782326.1 or CCO1_RS01240 or CCO1_RS00835 or mraY